Pathway: Ribosome - Ruegeria sp. TM1040
KEGG pathway sit03010
Organism: Ruegeria sp. TM1040 (Prokaryotes > Bacteria > Alphaproteobacteria > Ruegeria)
The steps and any description are KEGG's general ones. This genome's genes are matched to them by orthology.
Class: Genetic Information Processing > Translation

## Genes
TM1040_R0002: 16S ribosomal RNA [K01977]
TM1040_R0059: 16S ribosomal RNA [K01977]
TM1040_R0063: 16S ribosomal RNA [K01977]
TM1040_R0071: 16S ribosomal RNA [K01977]
TM1040_R0086: 16S ribosomal RNA [K01977]
TM1040_R0005: 23S ribosomal RNA [K01980]
TM1040_R0056: 23S ribosomal RNA [K01980]
TM1040_R0066: 23S ribosomal RNA [K01980]
TM1040_R0074: 23S ribosomal RNA [K01980]
TM1040_R0083: 23S ribosomal RNA [K01980]
TM1040_R0006: 5S ribosomal RNA [K01985]
TM1040_R0055: 5S ribosomal RNA [K01985]
TM1040_R0067: 5S ribosomal RNA [K01985]
TM1040_R0075: 5S ribosomal RNA [K01985]
TM1040_R0082: 5S ribosomal RNA [K01985]
TM1040_0200: SSU ribosomal protein S1P [K02945]
TM1040_1210: SSU ribosomal protein S2P [K02967]
TM1040_0255: SSU ribosomal protein S3P [K02982]
TM1040_2107: SSU ribosomal protein S4P [K02986]
TM1040_0271: SSU ribosomal protein S5P [K02988]
TM1040_1045: SSU ribosomal protein S6P [K02990]
TM1040_0240: SSU ribosomal protein S7P [K02992]
TM1040_0268: SSU ribosomal protein S8P [K02994]
TM1040_1384: SSU ribosomal protein S9P [K02996]
TM1040_0245: SSU ribosomal protein S10P [K02946]
TM1040_0278: SSU ribosomal protein S11P [K02948]
TM1040_0239: SSU ribosomal protein S12P [K02950]
TM1040_0277: SSU ribosomal protein S13P [K02952]
TM1040_0267: SSU ribosomal protein S14P [K02954]
rpsO (TM1040_0081): SSU ribosomal protein S15P [K02956]
TM1040_2607: SSU ribosomal protein S16P [K02959]
TM1040_0263: SSU ribosomal protein S17P [K02961]
TM1040_1044: SSU ribosomal protein S18P [K02963]
TM1040_0253: SSU ribosomal protein S19P [K02965]
TM1040_3031: SSU ribosomal protein S20P [K02968]
TM1040_2519: SSU ribosomal protein S21P [K02970]
TM1040_0230: LSU ribosomal protein L1P [K02863]
TM1040_0252: LSU ribosomal protein L2P [K02886]
TM1040_0246: LSU ribosomal protein L3P [K02906]
TM1040_0247: LSU ribosomal protein L4P [K02926]
TM1040_0266: LSU ribosomal protein L5P [K02931]
TM1040_0269: LSU ribosomal protein L6P [K02933]
TM1040_1043: LSU ribosomal protein L9P [K02939]
TM1040_0232: LSU ribosomal protein L10P [K02864]
TM1040_0229: LSU ribosomal protein L11P [K02867]
TM1040_0233: LSU ribosomal protein L12P [K02935]
TM1040_1385: LSU ribosomal protein L13P [K02871]
TM1040_0264: LSU ribosomal protein L14P [K02874]
TM1040_0274: LSU ribosomal protein L15P [K02876]
TM1040_0256: LSU ribosomal protein L16P [K02878]
TM1040_0280: LSU ribosomal protein L17P [K02879]
TM1040_0270: LSU ribosomal protein L18P [K02881]
TM1040_2616: LSU ribosomal protein L19P [K02884]
TM1040_2513: LSU ribosomal protein L20P [K02887]
TM1040_1200: LSU ribosomal protein L21P [K02888]
TM1040_0254: LSU ribosomal protein L22P [K02890]
TM1040_0248: LSU ribosomal protein L23P [K02892]
TM1040_0265: LSU ribosomal protein L24P [K02895]
TM1040_0216: LSU ribosomal protein L25P [K02897]
TM1040_1201: LSU ribosomal protein L27P [K02899]
TM1040_0671: LSU ribosomal protein L28P [K02902]
TM1040_0262: LSU ribosomal protein L29P [K02904]
TM1040_0272: LSU ribosomal protein L30P [K02907]
TM1040_2617: LSU ribosomal protein L31P [K02909]
TM1040_0916: LSU ribosomal protein L32P [K02911]
TM1040_1915: LSU ribosomal protein L33P [K02913]
TM1040_0313: LSU ribosomal protein L34P [K02914]
TM1040_2514: LSU ribosomal protein L35P [K02916]
TM1040_0125: LSU ribosomal protein L36P [K02919]
